Amino sugar and nucleotide sugar metabolism in Helicobacter pylori 2017
Subsystem of Path2Models BMID000000142361, a genome-scale metabolic model of Helicobacter pylori 2017. It holds 24 reactions and 20 genes.
The model assigns no subsystems; reactions are grouped by the KEGG pathway of their KEGG reaction, so a group may be only a fragment of its pathway. Arrows are two-way because the pipeline did not curate directions.

reaction | equation | compartment | EC | gene rule | PMID
UTP:alpha-D-glucose-1-phosphate uridylyltransferase | H(+) + diphosphate(3-) + UDP-D-glucose(2-) <=> H(+) + UTP (3-) + alpha-D-glucose 1-phosphate(2-) | intracellular | 2.7.7.9 | hp2017_0636 | -
alpha-D-Glucose 1-phosphate 1,6-phosphomutase | alpha-D-glucose 6-phosphate(2-) <=> alpha-D-glucose 1-phosphate(2-) | intracellular | 5.4.2.10, 5.4.2.2, 5.4.2.5, 5.4.2.6, 5.4.2.8 | hp2017_1233 | -
UTP:N-acetyl-alpha-D-glucosamine-1-phosphate uridylyltransferase | H(+) + diphosphate(3-) + UDP-N-acetyl-alpha-D-glucosamine(2-) <=> H(+) + UTP (3-) + N-acetyl-alpha-D-glucosamine 1-phosphate(2-) | intracellular | 2.7.7.23 | hp2017_0669 | -
Acetyl-CoA:D-glucosamine-1-phosphate N-acetyltransferase | H(+) + CoA + N-acetyl-alpha-D-glucosamine 1-phosphate(2-) <=> acetyl-CoA(4-) + alpha-D-glucosamine 1-phosphate(1-) | intracellular | 2.3.1.157 | hp2017_0669 | -
acetyl-CoA:UDP-4-amino-4,6-dideoxy-N-acetyl-beta-L-altrosamine 4-N-acetyltransferase | H(+) + CoA + UDP-2,4-diacetamido-2,4,6-trideoxy-beta-L-altrose <=> acetyl-CoA(4-) + UDP-4-amino-4,6-dideoxy-N-acetyl-beta-L-altrosamine | intracellular | 2.3.1.202 | hp2017_0335 | -
UDP-4-amino-4,6-dideoxy-N-acetyl-beta-L-altrosamine:2-oxoglutarate aminotransferase | 2-oxoglutarate + UDP-4-amino-4,6-dideoxy-N-acetyl-beta-L-altrosamine <=> UDP-2-acetamido-2,6-dideoxy-beta-L-arabino-hex-4-ulose + L-glutamate | intracellular | 2.6.1.92 | hp2017_1041 | -
UDP-N-acetylglucosamine hydro-lyase (inverting; UDP-2-acetamido-2,6-dideoxy-beta-L-arabino-hexos-4-ulose-forming) | UDP-N-acetyl-alpha-D-glucosamine(2-) <=> UDP-2-acetamido-2,6-dideoxy-beta-L-arabino-hex-4-ulose + H2O | intracellular | 4.2.1.115 | hp2017_0822 | -
L-glutamine:D-fructose-6-phosphate isomerase (deaminating) | L-glutamine zwitterion + beta-D-fructofuranose 6-phosphate(2-) <=> 2-ammonio-2-deoxy-D-glucopyranose 6-phosphate(1-) + L-glutamate | intracellular | 2.6.1.16 | hp2017_1461 or hp2017_1217 | -
D-Glucosamine 1-phosphate 1,6-phosphomutase | alpha-D-glucosamine 1-phosphate(1-) <=> 2-ammonio-2-deoxy-D-glucopyranose 6-phosphate(1-) | intracellular | 5.4.2.10, 5.4.2.2 | hp2017_0078 | -
D-glucosamine-6-phosphate aminohydrolase (ketol isomerizing) | H2O + 2-ammonio-2-deoxy-D-glucopyranose 6-phosphate(1-) <=> NH4(+) + beta-D-fructofuranose 6-phosphate(2-) | intracellular | 3.5.99.6 | hp2017_1217 or hp2017_1461 | -
alpha-D-Glucose 6-phosphate ketol-isomerase | beta-D-fructofuranose 6-phosphate(2-) <=> alpha-D-glucose 6-phosphate(2-) | intracellular | 5.3.1.9 | hp2017_1120 | -
ATP:alpha-D-glucose 6-phosphotransferase | H(+) + alpha-D-glucose 6-phosphate(2-) + ADP <=> ATP + alpha-D-glucose | intracellular | 2.7.1.1, 2.7.1.2 | hp2017_1054 | -
Polyphosphate:D-glucose 6-phosphotransferase | an oligophosphate + alpha-D-glucose <=> an oligophosphate + alpha-D-glucose 6-phosphate(2-) | intracellular | 2.7.1.63 | hp2017_1054 | -
D-mannose 6-phosphate 1,6-phosphomutase | alpha-D-mannose 1-phosphate(2-) <=> D-mannopyranose 6-phosphate(2-) | intracellular | 5.4.2.8 | hp2017_1233 | -
GDP-L-fucose:NADP+ 4-oxidoreductase (3,5-epimerizing) | H(+) + GDP-4-dehydro-6-deoxy-alpha-D-mannose(2-) + NADPH <=> GDP-beta-L-fucose(2-) + NADP(+) | intracellular | 1.1.1.271 | hp2017_0045 | -
UDP-N-acetylmuramate:NADP+ oxidoreductase | H(+) + UDP-N-acetyl-3-O-(1-carboxylatovinyl)-alpha-D-glucosamine + NADPH <=> NADP(+) + UDP-N-acetyl-alpha-D-muramate | intracellular | 1.1.1.158 | hp2017_1356 | -
UDP-N-acetylmuramate:NADP+ oxidoreductase | H(+) + NADH(2-) + UDP-N-acetyl-3-O-(1-carboxylatovinyl)-alpha-D-glucosamine <=> UDP-N-acetyl-alpha-D-muramate + NAD(+) | intracellular | 1.1.1.158 | hp2017_1356 | -
UDP-N-acetyl-2-amino-2-deoxy-alpha-D-glucuronate:NAD+ 3-oxidoreductase | H(+) + NADH(2-) + UDP-2-acetamido-2-deoxy-alpha-D-ribo-hex-3-uluronate <=> UDP-N-2-acetamido-2-deoxy-alpha-D-glucuronate + NAD(+) | intracellular | 1.1.1.-, 1.1.1.335 | hp2017_0665 | -
GDP-mannose 4,6-hydro-lyase (GDP-4-dehydro-6-deoxy-D-mannose-forming) | H2O + GDP-4-dehydro-6-deoxy-alpha-D-mannose(2-) <=> GDP-alpha-D-mannose | intracellular | 4.2.1.47 | hp2017_0044 | -
UDP-glucose 4-epimerase | UDP-D-glucose(2-) <=> UDP-alpha-D-galactose | intracellular | 5.1.3.2 | hp2017_1046 | -
CTP:N-acetylneuraminate cytidylyltransferase | H(+) + diphosphate(3-) + CMP-N-acetyl-beta-neuraminate <=> N-acetylneuraminate + CTP(3-) | intracellular | 2.7.7.43 | hp2017_03341 or hp2017_03342 | -
CTP:N-glycoloylneuraminate cytidylyltransferase | H(+) + diphosphate(3-) + CMP-N-glycoloyl-beta-neuraminate(2-) <=> N-glycoloylneuraminate + CTP(3-) | intracellular | 2.7.7.43 | hp2017_03341 or hp2017_03342 | -
Phosphoenolpyruvate:UDP-N-acetyl-D-glucosamine 1-carboxyvinyl-transferase | UDP-N-acetyl-alpha-D-glucosamine(2-) + phosphoenolpyruvate <=> UDP-N-acetyl-3-O-(1-carboxylatovinyl)-alpha-D-glucosamine + phosphate | intracellular | 2.5.1.7 | hp2017_0638 | -
phosphoenolpyruvate:2,4-bis(acetylamino)-2,4,6-trideoxy-beta-L-altropyranose transferase (phosphate-hydrolysing, 2,7-acetylamino-transfering, 2-carboxy-2-oxoethyl-forming) | H2O + 2,4-diacetamido-2,4,6-trideoxy-beta-L-altrose + phosphoenolpyruvate <=> pseudaminate + phosphate | intracellular | 2.5.1.97 | hp2017_0183 | -

Genes: hp2017_1120, hp2017_1233, hp2017_1054, hp2017_0636, hp2017_0045, hp2017_0044, hp2017_1046, hp2017_1461, hp2017_1217, hp2017_0669, hp2017_03341, hp2017_03342, hp2017_0078, hp2017_0638, hp2017_1356, hp2017_0822, hp2017_1041, hp2017_0335, hp2017_0183, hp2017_0665